De Novo Triacylglycerol Biosynthesis TG(20:3(8Z,11Z,14Z)/14:1(9Z)/20:4(5Z,8Z,11Z,14Z)) (SMP0034958, PW035860)

Organism: Homo sapiens
Category: Metabolic

Description
A triglyceride (TG, triacylglycerol, TAG, or triacylglyceride) is an ester derived from glycerol and three fatty acids. Triglycerides are the main constituents of body fat in humans and other animals, as well as vegetable fat. They are also present in the blood to enable the bidirectional transference of adipose fat and blood glucose from the liver, and are a major component of human skin oils. (Wikipedia) De novo biosynthesis of triglycerides is also known as the phosphatidic acid pathway, and it is mainly associated with the liver and adipose tissue. All membrane-localized enzymes are coloured dark green in the image. First, dihydroxyacetone phosphate (or glycerone phosphate) from glycolysis is used by the cytosolic enzyme glycerol-3-phosphate dehydrogenase [NAD(+)] to synthesize sn-glycerol 3-phosphate. Second, the mitochondrial outer membrane enzyme glycerol-3-phosphate acyltransferase esterifies an acyl-group to the sn-1 position of sn-glycerol 3-phosphate to form 1-acyl-sn-glycerol 3-phosphate (lysophosphatidic acid or LPA). The next three steps are localized to the endoplasmic reticulum membrane. The enzyme 1-acyl-sn-glycerol-3-phosphate acyltransferase converts LPA into phosphatidic acid (1,2-diacyl-sn-glycerol 3-phosphate) by esterifying an acyl-group to the sn-2 position of the glycerol backbone. Next, magnesium-dependent phosphatidate phosphatase catalyzes the conversion of phosphatidic acid into diacylglycerol. Last, the enzyme diacylglycerol O-acyltransferase synthesizes triacylglycerol from diacylglycerol and a fatty acyl-CoA.

Reactions and transport
1. NADH + Dihydroxyacetone phosphate + Hydrogen Ion => NAD + Glycerol 3-phosphate; enzyme: Glycerol-3-phosphate dehydrogenase [NAD(+)], cytoplasmic (GPD1)
2. Dihomo-gamma-Linolenoyl-CoA + Glycerol 3-phosphate => Coenzyme A + LPA(20:3(8Z,11Z,14Z)/0:0); enzyme: Glycerol-3-phosphate acyltransferase 1, mitochondrial (GPAM)
3. Myristoleoyl-CoA + LPA(20:3(8Z,11Z,14Z)/0:0) => Coenzyme A + PA(20:3(8Z,11Z,14Z)/14:1(9Z)); enzyme: 1-acyl-sn-glycerol-3-phosphate acyltransferase alpha (AGPAT1)
4. Water + PA(20:3(8Z,11Z,14Z)/14:1(9Z)) => DG(20:3(8Z,11Z,14Z)/14:1(9Z)/0:0) + Phosphate; enzyme: Phosphatidate phosphatase LPIN1 (LPIN1)
5. Arachidonyl-CoA + DG(20:3(8Z,11Z,14Z)/14:1(9Z)/0:0) => Coenzyme A + TG(20:3(8Z,11Z,14Z)/14:1(9Z)/20:4(5Z,8Z,11Z,14Z)); enzyme: Diacylglycerol O-acyltransferase 1 (DGAT1)

Linked pathways
Glycolysis via Dihydroxyacetone phosphate

Proteins
Glycerol-3-phosphate acyltransferase 1, mitochondrial (GPAM, Q9HCL2); Glycerol-3-phosphate dehydrogenase [NAD(+)], cytoplasmic (GPD1, P21695); 1-acyl-sn-glycerol-3-phosphate acyltransferase alpha (AGPAT1, Q99943); Diacylglycerol O-acyltransferase 1 (DGAT1, O75907); Phosphatidate phosphatase LPIN1 (LPIN1, Q14693)

Metabolites
Arachidonyl-CoA; Coenzyme A; DG(20:3(8Z,11Z,14Z)/14:1(9Z)/0:0); Dihomo-gamma-Linolenoyl-CoA; Dihydroxyacetone phosphate; Glycerol 3-phosphate; Hydrogen Ion; LPA(20:3(8Z,11Z,14Z)/0:0); Myristoleoyl-CoA; NAD; NADH; PA(20:3(8Z,11Z,14Z)/14:1(9Z)); Phosphate; TG(20:3(8Z,11Z,14Z)/14:1(9Z)/20:4(5Z,8Z,11Z,14Z)); Water

References
PMID 18238778, PMID 21873652, PMID 16214399, PMID 8944226, PMID 24549054, PMID 7772607, PMID 14702039, PMID 17974005